Purine metabolism in an organism or community that the file does not name
Subsystem of SRR9206035.asm1 (Gibbons-Lab/2021_microbiome_course_data), a genome-scale metabolic model of an organism or community that the file does not name. It holds 8 reactions and 5 genes.
The model file names no subsystems; reactions are grouped by the subsystem or pathway that their identifiers have in BiGG, VMH, KEGG or MetaCyc, so a group may be only a fragment of its pathway.

- DGDP + H+ + Phosphoenolpyruvate => DGTP + Pyruvate in the cytosol. DGTP:pyruvate 2-O-phosphotransferase, cytosol (EC 2.7.1.40), encoded by k141_10_57. Rhea 30791, 30792; KEGG R01858; MetaNetX MNXR95613.
- Allantoin [extracellular space] + H+ [extracellular space] => Allantoin [cytosol] + H+ [cytosol]. Allantoin transport in via proton symport, no gene assigned. MetaNetX MNXR95770.
- ADP + ATP + 4 H+ => P1,P3-Bis(5-adenosyl) triphosphate + Diphosphate in the cytosol. AP3S, encoded by k141_32_398.
- H2O + P1,P3-Bis(5-adenosyl) triphosphate => ADP + AMP + 5 H+ in the cytosol. TPHAP, no gene assigned.
- ATP + Deoxyguanosine => ADP + DGMP + H+ in the cytosol. Deoxyguanosine kinase (EC 2.7.1.113, 2.7.1.145, 2.7.1.74), encoded by k141_10_38 or k141_62_161. Rhea 19201, 19202; KEGG R01967; MetaNetX MNXR97323.
- ATP + GTP + 6 H+ => AMP + PppGpp in the cytosol. GDPDPKE, encoded by k141_62_195.
- H2O + PppGpp => GTP + 7 H+ + Diphosphate in the cytosol. PPGPPDPE, encoded by k141_62_195.
- DADP + H+ + Phosphoenolpyruvate => DATP + Pyruvate in the cytosol. DATP:pyruvate O2-phosphotransferase Purine metabolism EC:2.7.1.40, encoded by k141_10_57. Rhea 30727, 30728; KEGG R01138; MetaNetX MNXR97145.